phosphopantothenate biosynthesis I in an organism or community that the file does not name
Subsystem of B_wexlerae (DriesClose/Validation-PaRMMoSaHN), a genome-scale metabolic model of an organism or community that the file does not name. It holds 4 reactions and 2 genes.

reaction | equation | compartment | EC | gene rule | PMID
rxn01791_c0: (R)-Pantoate:beta-alanine ligase (AMP-forming) | ATP + beta-Alanine + Pantoate → PPi + 2 H+ + AMP + PAN | cytosol | 6.3.2.1 | KMAKEL_20945 | -
rxn12510_c0: ATP:pantothenate 4'-phosphotransferase | ATP + PAN → H+ + ADP + 4-phosphopantothenate | cytosol | 2.7.1.33 | KMAKEL_00760 | -
rxn02128_c0: ATP:pantothenate 4'-phosphotransferase | ATP + Pantetheine → H+ + ADP + Phosphopantetheine | cytosol | 2.7.1.33 | KMAKEL_00760 | -
rxn03047_c0: ATP:pantothenate 4'-phosphotransferase | ATP + N-Pantothenoylcysteine → H+ + ADP + (R)-4'-Phosphopantothenoyl-L-cysteine | cytosol | 2.7.1.33 | KMAKEL_00760 | -